Organism: Homo sapiens
Category: Metabolic

Steps:
1. NADH + Dihydroxyacetone phosphate + Hydrogen Ion => NAD + Glycerol 3-phosphate; catalyst: Glycerol-3-phosphate dehydrogenase [NAD(+)], cytoplasmic (GPD1)
2. Isoeicosanoyl-CoA + Glycerol 3-phosphate => Coenzyme A + LPA(i-20:0/0:0); catalyst: Glycerol-3-phosphate acyltransferase 1, mitochondrial (GPAM)
3. LPA(i-20:0/0:0) + Isohexadecanoyl-CoA => Coenzyme A + PA(i-20:0/i-16:0); catalyst: 1-acyl-sn-glycerol-3-phosphate acyltransferase alpha (AGPAT1)
4. Water + PA(i-20:0/i-16:0) => DG(i-20:0/i-16:0/0:0) + Phosphate; catalyst: Phosphatidate phosphatase LPIN1 (LPIN1)
5. DG(i-20:0/i-16:0/0:0) + Isotridecanoyl-CoA => Coenzyme A + TG(i-20:0/i-16:0/i-13:0); catalyst: Diacylglycerol O-acyltransferase 1 (DGAT1)

Linked pathways:
Glycolysis via Dihydroxyacetone phosphate

Proteins:
Glycerol-3-phosphate acyltransferase 1, mitochondrial (GPAM, Q9HCL2); Glycerol-3-phosphate dehydrogenase [NAD(+)], cytoplasmic (GPD1, P21695); 1-acyl-sn-glycerol-3-phosphate acyltransferase alpha (AGPAT1, Q99943); Diacylglycerol O-acyltransferase 1 (DGAT1, O75907); Phosphatidate phosphatase LPIN1 (LPIN1, Q14693)

Metabolites:
Coenzyme A; DG(i-20:0/i-16:0/0:0); Dihydroxyacetone phosphate; Glycerol 3-phosphate; Hydrogen Ion; Isoeicosanoyl-CoA; Isohexadecanoyl-CoA; Isotridecanoyl-CoA; LPA(i-20:0/0:0); NAD; NADH; PA(i-20:0/i-16:0); Phosphate; TG(i-20:0/i-16:0/i-13:0); Water

Description:
A triglyceride (TG, triacylglycerol, TAG, or triacylglyceride) is an ester derived from glycerol and three fatty acids. Triglycerides are the main constituents of body fat in humans and other animals, as well as vegetable fat. They are also present in the blood to enable the bidirectional transference of adipose fat and blood glucose from the liver, and are a major component of human skin oils. (Wikipedia) De novo biosynthesis of triglycerides is also known as the phosphatidic acid pathway, and it is mainly associated with the liver and adipose tissue. All membrane-localized enzymes are coloured dark green in the image. First, dihydroxyacetone phosphate (or glycerone phosphate) from glycolysis is used by the cytosolic enzyme glycerol-3-phosphate dehydrogenase [NAD(+)] to synthesize sn-glycerol 3-phosphate. Second, the mitochondrial outer membrane enzyme glycerol-3-phosphate acyltransferase esterifies an acyl-group to the sn-1 position of sn-glycerol 3-phosphate to form 1-acyl-sn-glycerol 3-phosphate (lysophosphatidic acid or LPA). The next three steps are localized to the endoplasmic reticulum membrane. The enzyme 1-acyl-sn-glycerol-3-phosphate acyltransferase converts LPA into phosphatidic acid (1,2-diacyl-sn-glycerol 3-phosphate) by esterifying an acyl-group to the sn-2 position of the glycerol backbone. Next, magnesium-dependent phosphatidate phosphatase catalyzes the conversion of phosphatidic acid into diacylglycerol. Last, the enzyme diacylglycerol O-acyltransferase synthesizes triacylglycerol from diacylglycerol and a fatty acyl-CoA.

References:
PMID 18238778, PMID 21873652, PMID 16214399, PMID 8944226, PMID 24549054, PMID 7772607, PMID 14702039, PMID 17974005

Pathway: De Novo Triacylglycerol Biosynthesis TG(i-20:0/i-16:0/i-13:0) (SMP0040494, PW041398)